Pathway: Homologous recombination - Bradyrhizobium sp. C-145
KEGG pathway braz03440
Organism: Bradyrhizobium sp. C-145 (Prokaryotes > Bacteria > Alphaproteobacteria > Bradyrhizobium)
Genes are placed on KEGG's reference pathway by orthology. The organism may not use every step.
Class: Genetic Information Processing > Replication and repair

## Genes
- recJ (LRP30_19285): single-stranded-DNA-specific exonuclease RecJ [K07462; EC 3.1.-.-]
- LRP30_20800: single-stranded DNA-binding protein [K03111]
- recF (LRP30_43930): DNA replication/repair protein RecF [K03629]
- recO (LRP30_22845): DNA repair protein RecO [K03584]
- recR (LRP30_02310): recombination mediator RecR [K06187]
- recA (LRP30_26525): recombinase RecA [K03553]
- polA (LRP30_02220): DNA polymerase I [K02335; EC 2.7.7.7]
- ruvA (LRP30_38635): Holliday junction branch migration protein RuvA [K03550]
- ruvB (LRP30_38630): Holliday junction branch migration DNA helicase RuvB [K03551; EC 5.6.2.4]
- ruvC (LRP30_38640): crossover junction endodeoxyribonuclease RuvC [K01159; EC 3.1.21.10]
- recG (LRP30_20520): ATP-dependent DNA helicase RecG [K03655; EC 5.6.2.4]
- dnaE (LRP30_21960): DNA polymerase III subunit alpha [K02337; EC 2.7.7.7]
- dnaN (LRP30_43920): DNA polymerase III subunit beta [K02338; EC 2.7.7.7]
- LRP30_02300: DNA polymerase III subunit gamma/tau [K02343; EC 2.7.7.7]
- holA (LRP30_00040): DNA polymerase III subunit delta [K02340; EC 2.7.7.7]
- LRP30_20140: DNA polymerase III subunit delta' [K02341; EC 2.7.7.7]
- LRP30_37355: 3'-5' exonuclease [K02342; EC 2.7.7.7]
- LRP30_40565: 3'-5' exonuclease [K02342; EC 2.7.7.7]
- LRP30_40695: 3'-5' exonuclease [K02342; EC 2.7.7.7]
- dnaQ (LRP30_44860): DNA polymerase III subunit epsilon [K02342; EC 2.7.7.7]
- LRP30_02890: VRR-NUC domain-containing protein [K02342; EC 2.7.7.7]
- LRP30_18035: DNA polymerase III subunit chi [K02339; EC 2.7.7.7]
- LRP30_00970: primosomal protein N' [K04066; EC 5.6.2.4]
